Transport of unknown mechanism in an organism or community that the file does not name
Subsystem of SRR9274835.asm1 (Gibbons-Lab/2021_microbiome_course_data), a genome-scale metabolic model of an organism or community that the file does not name. It holds 6 reactions.
The model file names no subsystems; reactions are grouped by the subsystem or pathway that their identifiers have in BiGG, VMH, KEGG or MetaCyc, so a group may be only a fragment of its pathway.

reaction | equation | compartment | EC | gene rule | PMID
Acetamide transport, extracellular | Acetamide [extracellular space] => Acetamide [cytosol] | several | - | - | -
Release of biotin across the basolatral membrane | Biotin [cytosol] <=> Biotin [extracellular space] | several | - | - | -
IBTOLt | Isobutanol [cytosol] => Isobutanol [extracellular space] | several | - | - | -
Transport of (R)-Pantothenate | (R)-Pantothenate [extracellular space] <=> (R)-Pantothenate [cytosol] | several | - | - | -
Thiamine transprot (passive - red blood cell) | Thiamin [extracellular space] <=> Thiamin [cytosol] | several | - | - | -
TMAMt | Trimethylamine [extracellular space] <=> Trimethylamine [cytosol] | several | - | - | -